Oxidative Phosphorylation in an organism or community that the file does not name
Subsystem of SRR9206397.asm1 (Gibbons-Lab/2021_microbiome_course_data), a genome-scale metabolic model of an organism or community that the file does not name. It holds 25 reactions and 38 genes.
The model file names no subsystems; reactions are grouped by the subsystem or pathway that their identifiers have in BiGG, VMH, KEGG or MetaCyc, so a group may be only a fragment of its pathway.

- ADP [cytosol] + 4 H+ [periplasm] + Phosphate [cytosol] <=> ATP [cytosol] + H2O [cytosol] + 3 H+ [cytosol]. ATP synthase (four protons for one ATP) (periplasm) (EC 3.6.3.14), encoded by (k141_52_130 and k141_52_137) or (k141_52_137 and k141_52_138) or (k141_52_130 and k141_52_133 and k141_52_137) or (k141_52_130 and k141_52_135 and k141_52_137).
- ATP [cytosol] + Calcium [extracellular space] + H2O [cytosol] => ADP [cytosol] + Calcium [cytosol] + H+ [cytosol] + Phosphate [cytosol]. Calcium transport via ABC system (EC 3.6.3.8), encoded by k141_145_36.
- 2 H+ [cytosol] + 0.5 O2 [cytosol] + Ubiquinol-8 [cytosol] => H2O [cytosol] + 2 H+ [extracellular space] + Ubiquinone-8 [cytosol]. Cytochrome oxidase bd (ubiquinol-8: 2 protons), encoded by k141_62_9.
- 2 H+ [cytosol] + 0.5 O2 [cytosol] + Ubiquinol-8 [cytosol] => H2O [cytosol] + 2 H+ [periplasm] + Ubiquinone-8 [cytosol]. Cytochrome oxidase bd (ubiquinol-8: 2 protons) (periplasm), encoded by k141_62_9.
- 2 Ferrocytochrome c C42H53FeN8O6S2 [cytosol] + H+ [cytosol] + 0.5 O2 [cytosol] => 2 Ferricytochrome c C42H52FeN8O6S2 [cytosol] + H2O [cytosol] + H+ [periplasm]. Cytochrome c oxidase bb3  05 protons1 electron    periplasm, no gene assigned.
- Hydrogen [cytosol] + 2 H+ [cytosol] + Ubiquinone-8 [cytosol] => 2 H+ [periplasm] + Ubiquinol-8 [cytosol]. Hydrogenase (ubiquinone-8: 2 protons) (periplasm), encoded by k141_133_213.
- L-Lactate + Ubiquinone-8 => Pyruvate + Ubiquinol-8 in the cytosol. L-Lactate dehydrogenase (ubiquinone) (EC 1.1.2.3), encoded by k141_134_4.
- H2O + Pyruvate + Ubiquinone-8 => Acetate + CO2 + Ubiquinol-8 in the cytosol. Pyruvate oxidase, encoded by k141_28_43.
- 4 H+ [cytosol] + NADH [cytosol] + Ubiquinone-8 [cytosol] => 3 H+ [periplasm] + NAD+ [cytosol] + Ubiquinol-8 [cytosol]. NADH dehydrogenase (ubiquinone-8 & 3 protons) (periplasm) (EC 1.6.5.3), encoded by (k141_115_26 and k141_133_212 and k141_133_213 and k141_133_214 and k141_133_215 and k141_133_217 and k141_133_219) or (k141_115_26 and k141_133_212 and k141_133_213 and k141_133_214 and k141_133_215 and k141_133_217 and k141_133_219 and k141_133_221) or (k141_115_26 and k141_115_28 and k141_133_212 and k141_133_213 and k141_133_214 and k141_133_217 and k141_133_218 and k141_133_219 and k141_133_221).
- 2-Demethylmenaquinone 8 [cytosol] + 4 H+ [cytosol] + NADH [cytosol] => 2-Demethylmenaquinol 8 [cytosol] + 3 H+ [periplasm] + NAD+ [cytosol]. NADH dehydrogenase (demethylmenaquinone-8 & 3 protons) (periplasm) (EC 1.6.5.3), encoded by (k141_115_26 and k141_133_212 and k141_133_213 and k141_133_214 and k141_133_215 and k141_133_217 and k141_133_219) or (k141_115_26 and k141_133_212 and k141_133_213 and k141_133_214 and k141_133_215 and k141_133_217 and k141_133_219 and k141_133_221).
- H+ + NADH + Ubiquinone-8 => NAD+ + Ubiquinol-8 in the cytosol. NADH dehydrogenase (ubiquinone-8 ), encoded by k141_133_221 or k141_138_19 or (k141_115_26 and k141_115_28 and k141_133_213 and k141_133_214 and k141_133_215 and k141_133_217 and k141_133_219 and k141_133_220).
- 2-Demethylmenaquinone 8 + H+ + NADH => 2-Demethylmenaquinol 8 + NAD+ in the cytosol. NADH dehydrogenase (demethylmenaquinone-8 & 0 protons), encoded by k141_138_19 or (k141_115_26 and k141_133_212 and k141_133_213 and k141_133_214 and k141_133_215 and k141_133_217 and k141_133_219) or (k141_115_26 and k141_115_28 and k141_133_213 and k141_133_214 and k141_133_215 and k141_133_217 and k141_133_219 and k141_133_220).
- NAD+ + NADPH => NADH + NADP+ in the cytosol. NAD transhydrogenase (EC 1.6.1.1, 1.6.1.2, 1.6.1.3), encoded by k141_138_46 or k141_25_91.
- 5 H+ + 3 NADH + Nitrite => 2 H2O + 3 NAD+ + Ammonium in the cytosol. Nitrite Reductase (NADH) (EC 1.7.1.15, 1.7.1.4), encoded by k141_145_93.
- ATP + Phosphate => ADP + Diphosphate in the cytosol. Polyphosphate kinase, encoded by k141_47_62 or k141_66_28 or k141_75_15.
- ATP + Diphosphate => ADP + Inorganic triphosphate in the cytosol. Polyphosphate kinase, encoded by k141_47_62 or k141_66_28 or k141_75_15.
- 2 O2 + Ubiquinol-8 => 2 H+ + 2 Superoxide anion + Ubiquinone-8 in the cytosol. Quinol monooxygenase (Ubiquinol-8), no gene assigned.
- FADH2 + Ubiquinone-8 => FAD + Ubiquinol-8 in the cytosol. Succinate dehyrdogenase, encoded by k141_28_59.
- Ubiquinone-8 + Succinate => Fumarate + Ubiquinol-8 in the cytosol. Succinate dehydrogenase (irreversible), encoded by k141_154_25 or (k141_154_25 and k141_34_5).
- 2 H+ [periplasm] + NADH [cytosol] + NADP+ [cytosol] => 2 H+ [cytosol] + NAD+ [cytosol] + NADPH [cytosol]. NAD(P) transhydrogenase (periplasm) (EC 1.6.1.1), encoded by k141_138_46.
- H+ + NADPH + Oxidized thioredoxin => NADP+ + Reduced thioredoxin in the cytosol. Thioredoxin reductase (NADPH) (EC 1.6.4.5, 1.8.1.9), encoded by k141_109_3 or k141_111_1 or k141_30_11 or k141_31_15 or k141_78_68 or (k141_111_1 and k141_30_11) or (k141_111_1 and k141_78_68) or (k141_111_1 and k141_18_42 and k141_30_11).
- 2 H+ [cytosol] + Menaquinol 8 [cytosol] + 0.5 O2 [cytosol] => H2O [cytosol] + 2 H+ [periplasm] + Menaquinone 8 [cytosol]. Cytochrome oxidase bd (menaquinol-8: 2 protons) (periplasm), encoded by k141_62_9 or (k141_47_90 and k141_55_53 and k141_62_9).
- L-Lactate + Menaquinone 8 => Menaquinol 8 + Pyruvate in the cytosol. L-Lactate dehydrogenase (menaquinone) (EC 1.1.2.3), encoded by k141_134_4.
- H+ + Menaquinone 8 + NADH => Menaquinol 8 + NAD+ in the cytosol. NADH dehydrogenase (menaquinone-8 & 0 protons), encoded by k141_138_19 or (k141_115_26 and k141_133_212 and k141_133_213 and k141_133_214 and k141_133_215 and k141_133_217 and k141_133_219) or (k141_115_26 and k141_115_28 and k141_133_213 and k141_133_214 and k141_133_215 and k141_133_217 and k141_133_219 and k141_133_220).
- 4 H+ [cytosol] + Menaquinone 8 [cytosol] + NADH [cytosol] => 3 H+ [periplasm] + Menaquinol 8 [cytosol] + NAD+ [cytosol]. NADH dehydrogenase (menaquinone-8 & 3 protons) (periplasm) (EC 1.6.5.3), encoded by (k141_115_26 and k141_133_212 and k141_133_213 and k141_133_214 and k141_133_215 and k141_133_217 and k141_133_219) or (k141_115_26 and k141_133_212 and k141_133_213 and k141_133_214 and k141_133_215 and k141_133_217 and k141_133_219 and k141_133_221).

Genes: k141_52_130, k141_52_137, k141_52_138, k141_52_133, k141_52_135, k141_145_36, k141_62_9, k141_47_90, k141_55_53, k141_133_213, k141_134_4, k141_138_19, k141_115_26, k141_133_212, k141_133_214, k141_133_215, k141_133_217, k141_133_219, k141_115_28, k141_133_220, k141_133_221, k141_133_218, k141_138_46, k141_25_91, k141_145_93, k141_28_43, k141_47_62, k141_66_28, k141_75_15, k141_28_59, k141_154_25, k141_34_5, k141_109_3, k141_111_1, k141_30_11, k141_31_15, k141_78_68, k141_18_42